Reactions with no subsystem in Enterococcus hirae
Subsystem of 1354.501 (emmamglass/ProbioticsAndWomensHealth), a genome-scale metabolic model of Enterococcus hirae. It holds 106 reactions and 111 genes.
Identifiers like ehr:EHR_10870 are KEGG genes, often of other species, which seem to stand in for this genome's matching genes.

- H2O + Melibiose <=> Galactose + ALPHA-D-GLUCOSE in the cytosol. Melibiose Galactohydrolase (Glc-A), encoded by ehr:EHR_10870.
- D-Glucose + Galactose => LACT + H2O in the cytosol. B-Galactosidase (EC 3.2.1.108, 3.2.1.23), encoded by edu:LIU_09225 or ehr:EHR_10875 or lrs:PX52LOC_03356.
- N-Acetylmuramoyl-Ala + H2O <=> N-Acetyl-D-muramoate + L-Alanine in the cytosol. N-Acetylmuramoyl-Ala amidohydrolase (EC 3.5.1.28), encoded by ssr:SALIVB_1124 or cdj:BFC22_03470 or stn:STND_1949 or eth:CK496_04415 or lcy:LC20004_05640 or bcq:BCQ_2919 or scg:SCI_1345 or roc:HF520_02550 or scp:HMPREF0833_11374 or ssa:SSA_0860 or stc:str2006.
- 0.05 L-Histidine + 0.5 L-Alanine + 0.25 L-Arginine + 0.5 L-Asparagine + 0.5 L-Aspartate + 0.05 L-Cysteine + 0.25 L-Glutamine + 0.5 L-Glutamate + 0.5 Glycine + 0.5 L-Isoleucine + 0.5 L-Leucine + 0.5 L-Lysine + 0.25 L-Methionine + 0.5 L-Phenylalanine + 0.25 L-Proline + 0.5 L-Serine + 0.5 L-Threonine + 0.05 L-Tryptophan + 0.25 L-Tyrosine + 0.5 L-Valine + H2O + 20 ATP => Protein biosynthesis + 20 ADP + 20 Phosphate in the cytosol. Protein biosynthesis, no gene assigned.
- 0.4 Protein biosynthesis + 0.15 RNA transcription + 0.05 DNA replication + 0.05 Lipid + 0.2 Cell Wall polymer + 0.2 Cofactor Pool + 20 H2O + 20 ATP => Biomass + 20 ADP + 20 Phosphate in the cytosol. Biomass Reaction, no gene assigned.
- 2 GTP <=> cdiGMP + 2 PPi + 2 H+ in the cytosol. Pled (EC 2.7.7.65), encoded by kst:KSMBR1_1896 or wsu:WS0344 or dap:Dacet_1843 or cpaf:C6V80_04745 or dti:Desti_0042 or ade:Adeh_3473 or gba:J421_2715 or gtl:EP073_00665.
- 2-Hydroxyethyl-ThPP + Pyruvate <=> TPP + (2S)-2-hydroxy-2-methyl-3-oxobutanoate in the cytosol. (S)-2-Acetolactate pyruvate-lyase (carboxylating) (EC 2.2.1.6), encoded by edu:LIU_10200.
- 2-Oxobutyrate + 2-Hydroxyethyl-ThPP <=> 2-Aceto-2-hydroxybutanoate + TPP in the cytosol. (S)-2-Aceto-2-hydroxybutanoate pyruvate-lyase (carboxylating) (EC 2.2.1.6), encoded by edu:LIU_10200.
- Pyruvate + 2-Hydroxyethyl-ThPP <=> TPP + ALCTT in the cytosol. 2-Acetolactate pyruvate-lyase (carboxylating) (EC 2.2.1.6), encoded by edu:LIU_10200.
- NADPH + H+ + 2-Aceto-2-hydroxybutanoate <=> H2O + NADP + 3MOP in the cytosol. Lumped Isoleucine Synthesis (EC 1.1.1.86, 4.2.1.9), no gene assigned.
- Adenylylselenate + ATP <=> 3'-Phosphoadenylylselenate + ADP + H+ in the cytosol. ATP:adenylylsulfate 3'-phosphotransferase (EC 2.7.1.25), encoded by fer:FNB15_04195 or rpe:RPE_1761 or gak:X907_0578 or nmv:NITMOv2_0338 or aot:AcetOri_orf00361 or pmob:HG718_01310.
- 2-Dehydro-D-galactonate + NADP <=> 2,5-diketo-D-gluconate + NADPH + H+ in the cytosol. 2-dehydro-L-idonate:NADP+ 5-oxidoreductase (EC 1.1.1.274), encoded by cwo:Cwoe_0084 or sro:Sros_7952.
- cellobiose 6-phoshate + H2O <=> beta-D-Glucose + beta-D-Glucose 6-phosphate in the cytosol. 6-Phospho-Beta-D-Glucosyl-(1->4)-D-Glucose 6-Phosphoglucohydrolase (EC 3.2.1.86), encoded by efm:M7W_1567 or sof:NCTC11214_02786 or ehr:EHR_07210 or ehr:EHR_08790 or ehr:EHR_01575 or ehr:EHR_06485 or ehr:EHR_05320 or ehr:EHR_01505 or ehr:EHR_10955 or ehr:EHR_08795 or ehr:EHR_13245.
- Fructoselysine 6-phosphate + H2O <=> D-Lysine + beta-D-Glucose 6-phosphate in the cytosol. R08125 (EC 3.5.-.-), encoded by alf:CFBP5473_24040.
- N-Acetyl-beta-D-glucosamine + ATP <=> 2-acetamido-2-deoxy-1-O-phosphonato-alpha-D-glucopyranose + ADP + H+ in the cytosol. ATP:N-acetyl-D-glucosamine 1-phosphotransferase (EC 2.7.1.162), encoded by noh:G5V57_13670 or mro:MROS_1678.
- Riboflavin + NADH + 2 H+ <=> Reduced riboflavin + NAD in the cytosol. Reduced-Riboflavin:Nad+ Oxidoreductase (EC 1.5.1.30, 1.5.1.41), encoded by lje:BUE77_07795.
- FAD + NADH + H+ <=> FADH2 + NAD in the cytosol. Fadh2:Nad+ Oxidoreductase (EC 1.5.1.37), encoded by lje:BUE77_07795.
- Monocarboxylic acid amide + H2O <=> NH3 + Carboxylic acid in the cytosol. Monocarboxylic acid amide amidohydrolase (EC 3.5.1.4), encoded by lagg:B0E33_10030 or ehr:EHR_11765.
- ATP + D-Fructose <=> D-fructose-6-phosphate + ADP + H+ in the cytosol. Fructokinase (EC 2.7.1.1, 2.7.1.4), encoded by ehr:EHR_06535 or ehr:EHR_13555.
- NADH + H+ + Oxidized glutathione <=> NAD + 2 GSH in the cytosol. glutathione-disulfide reductase (EC 1.8.1.7), encoded by ehr:EHR_05035 or ehr:EHR_13175.
- Cobalt-precorrin 6B + 2 S-Adenosyl-L-methionine <=> Cobalt-precorrin 8 + CO2 + 2 S-Adenosyl-homocysteine + H+ in the cytosol. precorrin-6Y C5,15-methyltransferase (decarboxylating) (EC 2.1.1.132), encoded by sin:YN1551_0110.
- 5beta-Cholestane-3alpha,7alpha,26-triol + NAD <=> 3alpha,7alpha-Dihydroxy-5beta-cholestan-26-al + NADH + H+ in the cytosol. rxn03282 (EC 1.1.1.1), encoded by reh:H16_B1699 or lros:LROSL1_0248.
- Cyanoglycoside + H2O <=> Cyanohydrin + D-Glucose in the cytosol. Cyanoglycoside glucohydrolase (EC 3.2.1.21), encoded by now:GBF35_11770 or ehr:EHR_10485 or ehr:EHR_09245 or pfla:Pflav_048140 or ehr:EHR_10940.
- Selenomethionine + H2O + ATP <=> Se-Adenosylselenomethionine + Phosphate + PPi + H+ in the cytosol. Atp:L-Selenomethione S-Adenosyltransferase (EC 2.5.1.6), encoded by ehr:EHR_05825.
- H2S2O3 + O-Acetyl-L-serine + trdrd <=> Sulfite + Acetate + H+ + L-Cysteine + trdox in the cytosol. O3-Acetyl-L-serine acetate-lyase (adding hydrogen sulfide) (EC 2.5.1.47, 2.5.1.49), encoded by tpi:TREPR_0229 or mgy:MGMSRv2__0393 or ehr:EHR_12325 or ehr:EHR_03165.
- 3 H2O + NADP + H2S <=> NADPH + 5 H+ + Sulfite in the cytosol. Hydrogen Sulfide Nadp Oxidoreductase, encoded by rpc:RPC_0660 or git:C6V83_07625.
- APS + trdrd <=> AMP + H+ + Sulfite + trdox in the cytosol. Amp,Sulfite:Thioredoxin-Disulfide Oxidoreductase(Adenosine-5'-Phosphosulfate-Forming) (EC 1.8.4.10), no gene assigned.
- D-Glc-beta-(1->4)-Glc-alpha-1-diphospho-ditrans,octacis-undecaprenol + GDP-mannose <=> D-Man-alpha-(1->3)-D-Glc-beta-(1->4)-D-Glc-alpha-1-diphospho-ditrans,octacis-undecaprenol + GDP in the cytosol. GDP-mannose:D-Glc-beta-(1->4)-Glc-alpha-1-diphospho-ditrans,octacis-undecaprenol 3-alpha-mannosyltransferase (EC 2.4.1.252), encoded by fes:HER31_17020.
- D-Glucuronyl-N-acetyl-1,3-beta-D-galactosaminylproteoglycan + UDP-N-acetyl-D-galactosamine <=> N-Acetyl-beta-D-galactosaminyl-1,4-beta-D-glucuronyl-N-acetyl-1,3- beta-D-galactosaminylproteoglycan + UDP in the cytosol. Udp-N-Acetyl-D-Galactosamine:D-Glucuronyl-N-Acetyl-1,3-Beta-D-Galactosaminylproteoglycan Beta-1,4-N-Acetylgalactosaminyltransferase (EC 2.4.1.175), encoded by this:HZT40_01820 or this:HZT40_01845.
- Adenosine 3-5-bisphosphate + H2O => Phosphate + AMP in the cytosol. 3'(2'),5'-BISPHOSPHATE-NUCLEOTIDASE-RXN (EC 3.1.3.7), encoded by dat:HRM2_10850 or cpho:CPHO_04920 or kst:KSMBR1_2007 or ehr:EHR_07530 or cbk:CLL_A1275.
- 4-Carboxy-4-hydroxy-2-oxoadipate <=> 4-Carboxy-2-oxo-3-hexenedioate + H2O in the cytosol. 4-Carboxy-4-hydroxy-2-oxoadipate hydro-lyase (EC 4.2.1.80), encoded by ebw:BWG_0239.
- Methanol + H2O2 => Formaldehyde + 2 H2O in the cytosol. Methanol Hydrogen Peroxide Oxidoreductase (EC 1.11.1.21, 1.11.1.6, 1.11.1.7), encoded by rsa:RSal33209_0845.
- Purine + Ribose 1-phosphate => Nebularine + Phosphate in the cytosol. Purine-Nucleoside:Phosphate Ribosyltransferase (EC 2.4.2.1), encoded by ehr:EHR_04660 or ehr:EHR_04665.
- Base Q + tRNA guanine <=> tRNA queuine + Guanine in the cytosol. tRNA-guanine:queuine tRNA-ribosyltransferase (EC 2.4.2.29), encoded by psf:PSE_3210 or ehr:EHR_03705.
- Glycodeoxycholate + H2O <=> Deoxycholate + Glycine in the cytosol. Glycodeoxycholate amidohydrolase (EC 3.5.1.24), encoded by ehr:EHR_11510 or efc:EFAU004_01892.
- Taurodeoxycholate + H2O <=> Taurine + Deoxycholate in the cytosol. Taurodeoxycholate amidohydrolase (EC 3.5.1.24), encoded by ehr:EHR_11510 or efc:EFAU004_01892.
- Vitamin K + NADH + H+ <=> Reduced Vitamin K + NAD in the cytosol. NADH:(quinone-acceptor) oxidoreductase (EC 1.6.5.2), encoded by dgi:Desgi_2643 or ehr:EHR_05405 or bcz:BCE33L3128.
- dTDPglucose <=> dTDP-galactose in the cytosol. dTDPglucose 4-epimerase (EC 5.1.3.2), encoded by caci:CLOAM1261 or ehr:EHR_00085 or ehr:EHR_10135.
- Acyl-[acyl-carrier protein] + NADP <=> trans-2,3-Dehydroacyl-[acyl-carrier protein] + NADPH + H+ in the cytosol. 1.3.1.10-RXN (EC 1.3.1.104, 1.3.1.39), encoded by ehr:EHR_12425.
- (2Z,6Z,10Z,14Z,18Z,22Z,26Z,30Z,34E,38E)-3,7,11,15,19,23,27,31,35,39,43-undecamethyltetratetraconta-2,6,10,14,18,22,26,30,34,38,42-undecaen-1-yl phosphate + UDP-glucose <=> alpha-D-Glucopyranosyl-diphospho-ditrans,octacis-undecaprenol + UMP in the cytosol. UDP-glucose:ditrans,octacis-undecaprenyl-phosphate glucose phosphotransferase (EC 2.7.8.31), encoded by met:M446_4990 or pbor:BSF38_00473.
- H2O + 1,3-Bisphospho-D-glycerate => Phosphate + H+ + 3-Phosphoglycerate in the cytosol. Acylphosphatase (EC 3.6.1.7), encoded by ehr:EHR_08955.
- NAD + 4-(Phosphonooxy)-threonine => NADH + CO2 + 3-Amino-2-oxopropyl phosphate in the cytosol. 4-(phosphonooxy)threonine:NAD oxidoreductase (EC 1.1.1.262), encoded by rhj:HZY79_12550.
- tRNA with a 3' cytidine + CTP <=> tRNA with a 3' CC + PPi + H+ in the cytosol. CTP:tRNA cytidylyltransferase (EC 2.7.7.72), encoded by ehr:EHR_13490.
- tRNA with a 3' CC + ATP <=> tRNA with a 3' CCA end + PPi + H+ in the cytosol. ATP:tRNA adenylyltransferase (EC 2.7.7.72), encoded by ehr:EHR_13490.
- 1,2-Diacyl-3-O-(alpha-D-glucopyranosyl)-sn-glycerol + UDP-glucose <=> Glcalpha1->2Glcalpha1->3acyl2Gro + UDP in the cytosol. Udp-Glucose:1,2-Diacyl-3-O-(Alpha-D-Glucopyranosyl)-Sn-Glycerol (1->2) Glucosyltransferase (EC 2.4.1.208), encoded by ehr:EHR_14260.
- tRNA uridine + C15812 + ATP <=> tRNA containing s2U + C15811 + PPi + AMP in the cytosol. [enzyme]-S-sulfanylcysteine:tRNA-uridine sulfurtransferase(ATP-hydrolysing) (EC 2.8.1.4), encoded by ehr:EHR_07150.
- H2O + NAD + UDP-glucose => NADH + 4 H+ + UDPglucuronate in the cytosol. Udp Glucose Nad 6 Oxidoreductase, encoded by ehr:EHR_08935.
- N-Acetyl-beta-D-galactosaminyl-(1->4)-beta-D- glucuronosylproteoglycan + UDPglucuronate <=> beta-D-Glucuronosyl-(1->3)-N-acetyl-beta-D-galactosaminyl-(1->4)- beta-D-glucuronosylproteoglycan + UDP in the cytosol. Alpha-D-Glucuronate:N-Acetyl-Beta-D-Galactosaminyl-(1->4)-Beta-D-Glucuronosyl-Proteoglycan 3-Beta-Glucuronosyltransferase (EC 2.4.1.226), encoded by this:HZT40_01820 or this:HZT40_01845.
- NAD + Dihydrolipoamide <=> NADH + H+ + Lipoamide in the cytosol. Dihydrolipoamide Dehydrogenase (EC 1.8.1.4), encoded by ehr:EHR_12850.
- Lipoamide + H+ + 3-Methyl-2-oxobutanoate => S-(2-Methylpropionyl)-dihydrolipoamide + CO2 in the cytosol. 3-Methyl-2-Oxobutanoate:Lipoamide Oxidoreductase(Decarboxylating And Acceptor-2-Methylpropanoylating) (EC 1.2.4.4), encoded by vbs:EGM51_15505.
- 2-Oxo-3-methylvalerate + H+ + Lipoamide <=> S-(2-Methylbutanoyl)-dihydrolipoamide + CO2 in the cytosol. 2-oxoisovalerate dehydrogenase, putative / 3-methyl-2-oxobutanoate dehydrogenase, putative / branched-chain alpha-keto acid dehydrogenase E1 alpha subunit, putative (EC 1.2.4.4), encoded by vbs:EGM51_15505.
- Pyruvate + H+ + Lipoamide => CO2 + S-Acetyldihydrolipoamide in the cytosol. PYRUVATEDECARB-RXN (EC 1.2.4.1), encoded by ehr:EHR_12865 or ehr:EHR_12860.
- 2 Farnesyldiphosphate => Dehydrosqualene + 2 PPi + 2 H+ in the cytosol. Farnesyl-Diphosphate:Farnesyl-Diphosphate Farnesyltransferase (4,4'-Diapophytoene Forming) (EC 2.5.1.96), encoded by edu:LIU_01925.
- 14 Farnesylfarnesylgeraniol + 37 1-4-Dihydroxy-2-naphthoate <=> 27 CO2 + 14 PPi + 135 H+ + 47 2dmmq7 in the cytosol. R05617_c, encoded by ehr:EHR_05115.
- NADP + 6-O-phosphonato-alpha-D-glucopyranose <=> NADPH + H+ + 6-phospho-D-glucono-1-5-lactone in the cytosol. Glucose 6-Phosphate Dehydrogenase (G6P-A) (EC 1.1.1.49), encoded by ehr:EHR_00325.
- 12 Reduced-ferredoxins + 40 H2O + 40 ATP + N2 <=> 12 Oxidized-ferredoxins + 40 ADP + 40 Phosphate + 2 NH3 + 26 H+ + 3 H2 in the cytosol. rxn41598_c (EC 1.18.6.2), no gene assigned.
- Neurosporene + H2 => zeta-Carotene in the cytosol. Zeta Carotene Hydrogen Donor Oxygen Oxidoreductase, encoded by ehr:EHR_05360.
- ABEE + NADH-P-OR-NOP + O2 + 2 H+ <=> p-Aminophenol + NAD(P)+ + H2O + CO2 in the cytosol. 4-Aminobenzoate Hydroxylase (EC 1.14.13.27), no gene assigned.
- 2 O2 + 2 NO + NADH-P-OR-NOP <=> H+ + 2 Nitrate + NAD(P)+ in the cytosol. Nitric Oxide,Nad(P)H:Oxygen Oxidoreductase (EC 1.14.12.17), no gene assigned.
- 3 Nitrite <=> H2O + H+ + Nitrate + 2 NO in the cytosol. Nitrite:Nitrite Oxidoreductase (EC 1.7.6.1), no gene assigned.
- 2 NO + NADH + 2 O2 => 2 Nitrate + NAD + H+ in the cytosol. nitric oxide, NAD(P)H2:oxygen oxidoreductase (EC 1.14.12.17), no gene assigned.
- 4 O2 + 2 L-Arginine + 4 H+ + 3 Reduced-flavodoxins <=> 4 H2O + 2 Citrulline + 2 NO + 3 Oxidized-flavodoxins in the cytosol. rxn40643_c (EC 1.14.14.47), no gene assigned.
- H2O [extracellular] + 2 K+ [extracellular] + ATP [cytosol] + 3 Na+ [extracellular] <=> 2 K+ [cytosol] + ADP [cytosol] + Phosphate [cytosol] + H+ [cytosol] + 3 Na+ [cytosol]. Sodium Pump (EC 3.6.3.9, 7.2.2.l), no gene assigned.
- strcoa + NADPH + O2 + 2 H+ <=> Octadecenoyl-CoA + 2 H2O + NADP in the cytosol. stearoyl-CoA desaturase (n-C18:0CoA -> n-C18:1CoA), no gene assigned.
- 8 H2O + 8 NAD + NADPH + 8 O2 + 8 CoA + Octadecenoyl-CoA <=> 8 NADH + NADP + 9 Acetyl-CoA + 8 H2O2 + 8 H+ in the cytosol. Fatty acid oxidation (double bond on even num. carbon), peroxisomal, no gene assigned.
- L-2-Amino-4-(hydroxymethylphosphinyl)butanoate + Acetyl-CoA <=> N-Acetylphinothricin + CoA + H+ in the cytosol. acetyl-CoA:phosphinothricin N-acetyltransferase (EC 2.3.1.183), encoded by strc:AA958_19955.
- Carboxybiotin-carboxyl-carrier protein + Acetyl-CoA <=> Malonyl-CoA + Holo-[carboxylase] in the cytosol. Acetyl-Coa Carboxylase (Biotin-Dependent) (EC 6.4.1.2), encoded by edu:LIU_05785 or ehr:EHR_14175.
- Acetyl-CoA + H+ + Malonyl-CoA <=> CoA + CO2 + Acetoacetyl-CoA in the cytosol. Acetyl-Coa:Malonyl-Coa C-Acetyltransferase (Decarboxylating) (EC 2.3.1.194), no gene assigned.
- ATP + H2CO3 + Holo-[carboxylase] <=> ADP + Phosphate + H+ + Carboxybiotin-carboxyl-carrier protein in the cytosol. biotin carboxylase (EC 6.3.4.14), encoded by edu:LIU_05780.
- Tetradecenoyl-CoA + 6 H2O + 6 NAD + NADPH + 6 O2 + 6 CoA <=> 6 NADH + NADP + 7 Acetyl-CoA + 6 H2O2 + 6 H+ in the cytosol. fatty acid oxidation (double bonds on even num. carbon), peroxisomal, no gene assigned.
- 0.005 Mg + 0.005 BIOT + 0.005 PAN + 0.005 Pyridoxol + 0.005 Folate + 0.005 Nicotinamide + 0.005 ABEE + 0.005 Riboflavin + 0.005 Thiamin + 0.005 Co2+ + 0.005 Mn2+ + 0.005 Na+ + 0.005 Ca2+ + 0.005 Fe2+ + 0.005 K+ + 0.005 Cl- + 0.005 Acetyl-CoA + 0.0005 CoA + 0.0005 FAD + 0.005 NAD + 0.005 NADH + 0.005 NADP + 0.005 NADPH + 0.005 ATP + 0.005 ADP + 0.5 Phosphate + 0.005 PPi + 0.005 GTP + 0.005 GDP => Cofactor Pool in the cytosol. Cofactor Pool, no gene assigned.
- 7 H2O + 7 NAD + 6 O2 + 7 CoA + Hexadecenoyl-CoA <=> 7 NADH + 8 Acetyl-CoA + 6 H2O2 + 8 H+ in the cytosol. Fatty acid oxidation (double bond on odd num. carbon), peroxisomal, no gene assigned.
- Fenchyl alcohol + NADP + H+ <=> NADPH + (R)-(+)-Citronellal in the cytosol. alcohol dehydrogenase [NAD(P)+] (EC 1.1.1.71), no gene assigned.
- (R)-(+)-Citronellal + H2O + NAD <=> NADH + Decanoate in the cytosol. Aldehyde Dehydrogenase [Nad(P)+] (EC 1.2.1.5), no gene assigned.
- 1,2-Diacyl-sn-glycerol dihexadecanoyl + UDP-glucose <=> UDP + Monoglucosyl-1,2 dipalmitoylglycerol in the cytosol. palmitoyl-UDP-glucosyltransferase (monoglucosyl), no gene assigned.
- 0.005 Phosphatidylglycerophosphate ditetradecanoyl + 0.005 Phosphatidylglycerophosphate dihexadecanoyl + 0.005 Phosphatidylglycerol dioctadecanoyl + 0.005 Diglucosyl-1,2 dipalmitoylglycerol + 0.005 Diglucosyl-1,2 dimyristoylglycerol + 0.005 Monoglucosyl-1,2 dipalmitoylglycerol + 0.005 Monoglucosyl-1,2 dimyristoylglycerol => Lipid in the cytosol. Lipid composition, no gene assigned.
- UDP-glucose + Monoglucosyl-1,2 dipalmitoylglycerol <=> UDP + Diglucosyl-1,2 dipalmitoylglycerol in the cytosol. palmitoyl-UDP-glucosyltransferase (diglucosyl), no gene assigned.
- CDPglycerol + N-Acetyl-beta-D-mannosaminyl-1,4-N-acetyl-D- glucosaminyldiphosphoundecaprenol => CMP + Teichoic acid in the cytosol. Teichoic acid biosynthesis, no gene assigned.
- 0.05 Teichoic acid + 1.5 generic peptidoglycan (mass) => Cell Wall polymer in the cytosol. Gram positive cell wall biosynthesis, no gene assigned.
- H2O + 5-Methyltetrahydrofolate => 4 H+ + 10-Formyltetrahydrofolate in the cytosol. Methenyltetrahydrofolate cyclohydrolase (EC 3.5.4.9), no gene assigned.
- NADPH + O2 + 2 H+ + Palmitoyl-CoA <=> Hexadecenoyl-CoA + 2 H2O + NADP in the cytosol. Palmitoyl-CoA desaturase (n-C16:0CoA -> n-C16:1CoA), no gene assigned.
- 1,2-Diacyl-sn-glycerol ditetradecanoyl + UDP-glucose <=> UDP + Monoglucosyl-1,2 dimyristoylglycerol in the cytosol. myristoyl-UDP-glucosyltransferase (monoglucosyl), no gene assigned.
- UDP-glucose + Monoglucosyl-1,2 dimyristoylglycerol <=> UDP + Diglucosyl-1,2 dimyristoylglycerol in the cytosol. myristoyl-UDP-glucosyltransferase (diglucosyl), no gene assigned.
- ATP + 1,2-Diacyl-sn-glycerol dihexadecanoyl <=> ADP + 1,2-dihexadecanoyl-sn-glycerol 3-phosphate in the cytosol. diacylglycerol kinase (n-C16:0) (EC 2.7.1.107), no gene assigned.
- 1,2-dihexadecanoyl-sn-glycerol 3-phosphate + H2O <=> 2-hexadecanoyl-sn-glycerol 3-phosphate + H+ + Palmitate in the cytosol. Phospholipase A1 (phosphatidate, n-C16:0) (periplasm) (EC 3.1.1.32), no gene assigned.
- H2O + 2-hexadecanoyl-sn-glycerol 3-phosphate <=> 2 H+ + Glycerol-3-phosphate + Palmitate in the cytosol. Lysophospholipase L2 (2-acylglycerophosphotidate, n-C16:0) (EC 3.1.1.5), no gene assigned.
- Myristoyl-CoA + Glycerol-3-phosphate <=> 1-tetradecanoyl-sn-glycerol 3-phosphate + CoA in the cytosol. myristoyl-glycerol-3-phosphate O-acyltransferase (EC 2.3.1.15), no gene assigned.
- H+ + Myristoyl-CoA + 1-tetradecanoyl-sn-glycerol 3-phosphate <=> CoA + 1,2-ditetradecanoyl-sn-glycerol 3-phosphate in the cytosol. myristoyl-1-acylglycerol-3-phosphate O-acyltransferase (EC 2.3.1.51), no gene assigned.
- 1,2-ditetradecanoyl-sn-glycerol 3-phosphate + CTP <=> CDP-1,2-ditetradecanoylglycerol + PPi + H+ in the cytosol. CDP-diacylglycerol synthetase (n-C14:0) (EC 2.7.7.41), no gene assigned.
- Glycerol-3-phosphate + CDP-1,2-ditetradecanoylglycerol <=> CMP + Phosphatidylglycerophosphate ditetradecanoyl in the cytosol. Phosphatidylglycerol synthase (n-C14:0) (EC 2.7.8.5), no gene assigned.
- ATP + 1,2-Diacyl-sn-glycerol ditetradecanoyl <=> ADP + 1,2-ditetradecanoyl-sn-glycerol 3-phosphate in the cytosol. diacylglycerol kinase (n-C14:0) (EC 2.7.1.107), no gene assigned.
- Glycerol-3-phosphate + CDP-1,2-dihexadecanoylglycerol <=> CMP + Phosphatidylglycerophosphate dihexadecanoyl in the cytosol. Phosphatidylglycerol synthase (n-C16:0) (EC 2.7.8.5), no gene assigned.
- CTP + 1,2-dihexadecanoyl-sn-glycerol 3-phosphate <=> CDP-1,2-dihexadecanoylglycerol + PPi + H+ in the cytosol. CDP-diacylglycerol synthetase (n-C16:0) (EC 2.7.7.41), no gene assigned.
- H2O + UDPMurAc(oyl-L-Ala-D-gamma-Glu-L-Lys-D-Ala-D-Ala) <=> UDP-N-acetylmuramoyl-L-alanyl-D-glutamyl-L-lysyl-D-alanine + D-Alanine in the cytosol. UDP-N-acetylmuramoyl-L-alanyl-gamma-D-glutamyl-L-lysyl-D-alanyl-D-alanine carboxypeptidase, no gene assigned.
- H2O + UDP-N-acetylmuramoyl-L-alanyl-D-glutamyl-L-lysyl-D-alanyl-D-alanine <=> UDP-N-acetylmuramoyl-L-alanyl-D-glutamyl-L-lysyl-D-alanine + D-Alanine in the cytosol. Udp-N-Acetylmuramoyl-L-Alanyl-Gamma-D-Glutamyl-L-Lysyl-D-Alanyl-D-Alanine Carboxypeptidase (EC 3.4.17.8), no gene assigned.
- dATP + 0.5 dCTP + TTP + 0.5 dGTP + 4 ATP + H2O => DNA replication + 4 ADP + 4 Phosphate + PPi in the cytosol. DNA replication, no gene assigned.
- Benzoate + NADH + O2 => NAD + CO2 + Catechol in the cytosol. Benzoate,NADH:oxygen oxidoreductase (1,2-hydroxylating, (EC 1.14.12.10), no gene assigned.
- Undecaprenyl-diphospho-N-acetylmuramoyl-(N-acetylglucosamine)-L-alanyl-gamma-D-glutamyl-L-lysyl-D-alanyl-D-alanine + Undecaprenyl-diphospho-N-acetylmuramoyl--N-acetylglucosamine-L-ala-D-glu-meso-2-6-diaminopimeloyl-D-ala-D-ala + 4 ATP + H2O => generic peptidoglycan (mass) + Bactoprenyl diphosphate + 0.5 D-Alanine + 4 ADP + 4 Phosphate in the cytosol. Peptidoglycan synthesis, no gene assigned.
- 0.5 CTP + 0.5 UTP + 2 ATP + 0.5 GTP + H2O => RNA transcription + 2 ADP + 2 Phosphate + PPi in the cytosol. RNA transcription, no gene assigned.
- 2 H2O + O2 + Urate => CO2 + H2O2 + Allantoin in the cytosol. uricase (EC 1.7.3.3), no gene assigned.
- O2 + 2 Nitrite => 2 H+ + 2 Nitrate in the cytosol. nitrite oxidase, no gene assigned.
- NADPH + O2 + 2 H+ + Myristoyl-CoA <=> 2 H2O + NADP + Tetradecenoyl-CoA in the cytosol. Myristicoyl-CoA desaturase (n-C14:0CoA -> n-C14:1CoA), no gene assigned.
- GTP + Mevalonic acid <=> GDP + H+ + 5-phosphomevalonate in the cytosol. mevalonate kinase (gtp), no gene assigned.
- H+ + strcoa + 1-octadecanoyl-sn-glycerol 3-phosphate <=> CoA + 1,2-dioctadecanoyl-sn-glycerol 3-phosphate in the cytosol. stearoyl-1-acylglycerol-3-phosphate O-acyltransferase (EC 2.3.1.51), no gene assigned.
- cardiolipin tetraoctadecanoyl + H2O <=> 1,2-dioctadecanoyl-sn-glycerol 3-phosphate + Phosphatidylglycerol dioctadecanoyl in the cytosol. cardiolipin hydrolase (periplasm, n-C18:0), no gene assigned.
- 2 Phosphatidylglycerol dioctadecanoyl <=> Glycerol + cardiolipin tetraoctadecanoyl in the cytosol. cardiolipin synthase (periplasmic, n-C18:0), no gene assigned.

Genes: ehr:EHR_10870, ssr:SALIVB_1124, cdj:BFC22_03470, stn:STND_1949, eth:CK496_04415, lcy:LC20004_05640, bcq:BCQ_2919, scg:SCI_1345, roc:HF520_02550, scp:HMPREF0833_11374, ssa:SSA_0860, stc:str2006, kst:KSMBR1_1896, wsu:WS0344, dap:Dacet_1843, cpaf:C6V80_04745, dti:Desti_0042, ade:Adeh_3473, gba:J421_2715, gtl:EP073_00665, edu:LIU_10200, fer:FNB15_04195, rpe:RPE_1761, gak:X907_0578, nmv:NITMOv2_0338, aot:AcetOri_orf00361, pmob:HG718_01310, edu:LIU_09225, ehr:EHR_10875, lrs:PX52LOC_03356, cwo:Cwoe_0084, sro:Sros_7952, efm:M7W_1567, sof:NCTC11214_02786, ehr:EHR_07210, ehr:EHR_08790, ehr:EHR_01575, ehr:EHR_06485, ehr:EHR_05320, ehr:EHR_01505, ehr:EHR_10955, ehr:EHR_08795, ehr:EHR_13245, noh:G5V57_13670, mro:MROS_1678, alf:CFBP5473_24040, lje:BUE77_07795, lagg:B0E33_10030, ehr:EHR_11765, ehr:EHR_06535, ehr:EHR_13555, ehr:EHR_05035, ehr:EHR_13175, sin:YN1551_0110, vbs:EGM51_15505, reh:H16_B1699, lros:LROSL1_0248, strc:AA958_19955, now:GBF35_11770, ehr:EHR_10485, ehr:EHR_09245, pfla:Pflav_048140, ehr:EHR_10940, ehr:EHR_05825, tpi:TREPR_0229, mgy:MGMSRv2__0393, ehr:EHR_12325, ehr:EHR_03165, fes:HER31_17020, this:HZT40_01820, this:HZT40_01845, dat:HRM2_10850, cpho:CPHO_04920, kst:KSMBR1_2007, ehr:EHR_07530, cbk:CLL_A1275, ebw:BWG_0239, rsa:RSal33209_0845, ehr:EHR_04660, ehr:EHR_04665, rpc:RPC_0660, git:C6V83_07625, psf:PSE_3210, ehr:EHR_03705, edu:LIU_05785, ehr:EHR_14175, ehr:EHR_11510, efc:EFAU004_01892, dgi:Desgi_2643, ehr:EHR_05405, bcz:BCE33L3128, caci:CLOAM1261, ehr:EHR_00085, ehr:EHR_10135, ehr:EHR_12865, ehr:EHR_12860, ehr:EHR_12425, edu:LIU_05780, met:M446_4990, pbor:BSF38_00473, ehr:EHR_08955, ehr:EHR_05360, rhj:HZY79_12550, ehr:EHR_13490, ehr:EHR_14260, ehr:EHR_07150, ehr:EHR_08935, ehr:EHR_12850, edu:LIU_01925, ehr:EHR_05115, ehr:EHR_00325